Cardiolipin Biosynthesis CL(13:0/i-21:0/i-24:0/i-24:0) (SMP0198741)

Organism: Homo sapiens
Category: Metabolic

Description:
Cardiolipin (CL) is an important component of the inner mitochondrial membrane where it constitutes about 20% of the total lipid composition. It is essential for the optimal function of numerous enzymes that are involved in mitochondrial energy metabolism (Wikipedia). Cardiolipin biosynthesis occurs mainly in the mitochondria, but there also exists an alternative synthesis route for CDP-diacylglycerol that takes place in the endoplasmic reticulum. This second route may supplement this pathway. All membrane-localized enzymes are coloured dark green in the image. First, dihydroxyacetone phosphate (or glycerone phosphate) from glycolysis is used by the cytosolic enzyme glycerol-3-phosphate dehydrogenase [NAD(+)] to synthesize sn-glycerol 3-phosphate. Second, the mitochondrial outer membrane enzyme glycerol-3-phosphate acyltransferase esterifies an acyl-group to the sn-1 position of sn-glycerol 3-phosphate to form 1-acyl-sn-glycerol 3-phosphate (lysophosphatidic acid or LPA). Third, the enzyme 1-acyl-sn-glycerol-3-phosphate acyltransferase converts LPA into phosphatidic acid (PA or 1,2-diacyl-sn-glycerol 3-phosphate) by esterifying an acyl-group to the sn-2 position of the glycerol backbone. PA is then transferred to the inner mitochondrial membrane to continue cardiolipin synthesis. Fourth, magnesium-dependent phosphatidate cytidylyltransferase catalyzes the conversion of PA into CDP-diacylglycerol. Fifth, CDP-diacylglycerol--glycerol-3-phosphate 3-phosphatidyltransferase synthesizes phosphatidylglycerophosphate (PGP). Sixth, phosphatidylglycerophosphatase and protein-tyrosine phosphatase dephosphorylates PGP to form phosphatidylglycerol (PG). Last, cardiolipin synthase catalyzes the synthesis of cardiolipin by transferring a phosphatidyl group from a second CDP-diacylglycerol to PG. It requires a divalent metal cation cofactor.

Reactions among these elements:
1. Dihydroxyacetone phosphate + NADH => Glycerol 3-phosphate + NAD; catalyst: Glycerol-3-phosphate dehydrogenase [NAD(+)], cytoplasmic (GPD1)

Proteins:
Glycerol-3-phosphate dehydrogenase [NAD(+)], cytoplasmic (GPD1, P21695); 1-Acyl-sn-glycerol-3-phosphate acyltransferase epsilon (AGPAT5, Q9NUQ2); Phosphatidate cytidylyltransferase 2 (CDS2, O95674); CDP-diacylglycerol--glycerol-3-phosphate 3-phosphatidyltransferase, mitochondrial (PGS1, Q32NB8); Phosphatidylglycerophosphatase and protein-tyrosine phosphatase 1 (PTPMT1, Q8WUK0); Cardiolipin synthase (CRLS1, Q9UJA2); Glycerol-3-phosphate acyltransferase

Genes in the diagram:
GPAM

Metabolites:
CDP-DG(i-24:0/i-24:0); Coenzyme A; Cytidine monophosphate; Cytidine triphosphate; Dihydroxyacetone phosphate; Glycerol 3-phosphate; Hydrogen Ion; Isoheneicosanoyl-CoA; NAD; NADH; PG(16:0/16:0); Phosphate; Pyrophosphate; Tridecanoyl-CoA; Water

References:
PMID 16678169, PMID 21173190, PMID 22409430, PMID 18238778, PMID 16460752, PMID 24549054, PMID 7772607, PMID 14702039, PMID 17974005